One subsystem of Mitsuokella_SEED_model (itsamit/BovineGut), a genome-scale metabolic model of an organism or community that the file does not name: 20 reactions and 22 genes.
The model file names no subsystems; reactions are grouped by the subsystem or pathway that their identifiers have in BiGG, VMH, KEGG or MetaCyc, so a group may be only a fragment of its pathway.

reaction | equation | compartment | EC | gene rule | PMID
ATP oxaloacetate carboxy lyase transphosphorylatingphosphoenolpyruvate forming | ATP + Oxaloacetate → ADP + CO2 + Phosphoenolpyruvate | cytosol_0 | 4.1.1.49 | fig|6666666.1104745.peg.358 | -
ITP oxaloacetate carboxy lyase adding ITP phosphoenolpyruvate forming | Oxaloacetate + ITP ⇌ CO2 + Phosphoenolpyruvate + IDP | cytosol_0 | 4.1.1.32 | fig|6666666.1104745.peg.630 | -
ATP pyruvate 2 O phosphotransferase | ATP + Pyruvate ⇌ ADP + Phosphoenolpyruvate + H+ | cytosol_0 | 2.7.1.40 | fig|6666666.1104745.peg.1760 | -
2 phospho D glycerate hydro lyase phosphoenolpyruvate forming | 2-Phospho-D-glycerate ⇌ H2O + Phosphoenolpyruvate | cytosol_0 | 4.2.1.11 | fig|6666666.1104745.peg.2626 | -
Salicin 6-phosphate glucohydrolase | H2O + Salicin-6P → beta-D-Glucose 6-phosphate + Saligenin | cytosol_0 | 3.2.1.86 | fig|6666666.1104745.peg.2295 or fig|6666666.1104745.peg.2226 or fig|6666666.1104745.peg.2226 or fig|6666666.1104745.peg.2295 | -
beta-D-Glucose 6-phosphate ketol-isomerase | beta-D-Glucose 6-phosphate ⇌ D-fructose-6-phosphate | cytosol_0 | 5.3.1.9 | fig|6666666.1104745.peg.2041 | -
ATP beta D glucose 6 phosphotransferase | ATP + beta-D-Glucose ⇌ ADP + H+ + beta-D-Glucose 6-phosphate | cytosol_0 | 2.7.1.1, 2.7.1.2 | fig|6666666.1104745.peg.1113 | -
alpha-D-Glucose 6-phosphate ketol-isomerase | D-glucose-6-phosphate ⇌ beta-D-Glucose 6-phosphate | cytosol_0 | 5.1.3.15, 5.3.1.9 | fig|6666666.1104745.peg.2041 | -
D-Glyceraldehyde-3-phosphate:NAD+ oxidoreductase(phosphorylating) | NAD + Phosphate + Glyceraldehyde3-phosphate ⇌ NADH + H+ + 1,3-Bisphospho-D-glycerate | cytosol_0 | 1.2.1.12, 1.2.1.59 | fig|6666666.1104745.peg.130 | -
ATP:3-phospho-D-glycerate 1-phosphotransferase | ATP + 3-Phosphoglycerate ⇌ ADP + 1,3-Bisphospho-D-glycerate | cytosol_0 | 2.7.2.3 | fig|6666666.1104745.peg.131 | -
3 phospho D glycerate 1 2 phosphomutase | H+ + 1,3-Bisphospho-D-glycerate ⇌ DPG | cytosol_0 | 5.4.2.1, 5.4.2.4 | fig|6666666.1104745.peg.1902 or fig|6666666.1104745.peg.2042 | -
GTP oxaloacetate carboxy lyase adding GTPphosphoenolpyruvate forming | Oxaloacetate + GTP → CO2 + GDP + Phosphoenolpyruvate | cytosol_0 | 4.1.1.32 | fig|6666666.1104745.peg.630 | -
(S)-Lactate:NAD+ oxidoreductase | NAD + L-Lactate ⇌ NADH + Pyruvate + H+ | cytosol_0 | 1.1.1.27 | fig|6666666.1104745.peg.2141 or fig|6666666.1104745.peg.2504 or fig|6666666.1104745.peg.2141 or fig|6666666.1104745.peg.2504 | -
pyruvate thiamin diphosphate acetaldehydetransferase decarboxylating | Pyruvate + TPP + H+ → CO2 + 2-Hydroxyethyl-ThPP | cytosol_0 | 1.2.4.1, 2.2.1.6, 4.1.1.1 | (fig|6666666.1104745.peg.2099 or fig|6666666.1104745.peg.2855) and (fig|6666666.1104745.peg.2098 or fig|6666666.1104745.peg.2850) | -
D glyceraldehyde 3 phosphate aldose ketose isomerase | Glyceraldehyde3-phosphate ⇌ Glycerone-phosphate | cytosol_0 | 5.3.1.1 | fig|6666666.1104745.peg.132 | -
Arbutin 6-phosphate glucohydrolase | H2O + Arbutin-6P → Quinol + beta-D-Glucose 6-phosphate | cytosol_0 | 3.2.1.86 | fig|6666666.1104745.peg.2226 or fig|6666666.1104745.peg.2295 or fig|6666666.1104745.peg.2226 or fig|6666666.1104745.peg.2295 | -
2-Phospho-D-glycerate 2,3-phosphomutase | 2-Phospho-D-glycerate ⇌ 3-Phosphoglycerate | cytosol_0 | 5.4.2.1, 5.4.2.11, 5.4.2.12 | fig|6666666.1104745.peg.133 | -
Ethanol:NAD+ oxidoreductase | NAD + Ethanol ⇌ NADH + H+ + Acetaldehyde | cytosol_0 | 1.1.1.1, 1.1.1.71 | fig|6666666.1104745.peg.243 or fig|6666666.1104745.peg.243 | -
D glucose 1 epimerase | D-Glucose ⇌ beta-D-Glucose | cytosol_0 | 5.1.3.3 | fig|6666666.1104745.peg.2145 | -
alpha-D-Glucose 1-phosphate 1,6-phosphomutase | Glucose-1-phosphate ⇌ D-glucose-6-phosphate | cytosol_0 | 5.4.2.2, 5.4.2.5 | - | -

Genes: fig|6666666.1104745.peg.358, fig|6666666.1104745.peg.630, fig|6666666.1104745.peg.1760, fig|6666666.1104745.peg.2295, fig|6666666.1104745.peg.2226, fig|6666666.1104745.peg.130, fig|6666666.1104745.peg.2041, fig|6666666.1104745.peg.2141, fig|6666666.1104745.peg.2504, fig|6666666.1104745.peg.132, fig|6666666.1104745.peg.1113, fig|6666666.1104745.peg.131, fig|6666666.1104745.peg.133, fig|6666666.1104745.peg.243, fig|6666666.1104745.peg.2099, fig|6666666.1104745.peg.2855, fig|6666666.1104745.peg.2098, fig|6666666.1104745.peg.2850, fig|6666666.1104745.peg.2626, fig|6666666.1104745.peg.1902, fig|6666666.1104745.peg.2042, fig|6666666.1104745.peg.2145

Subsystem: Glycolysis / Gluconeogenesis